One subsystem of AGORA2 Bacillus cereus IS845 00, a genome-scale metabolic model of Bacillus cereus IS845 00, version 2.01: 21 reactions and 23 genes.

- 2 ATP + L-glutamine + Water + Bicarbonate => 2 ADP + Carbamoyl phosphate + L-glutamate + 2 proton + hydrogenphosphate in the cytosol. Carbamoyl-Phosphate Synthase (Glutamine-Hydrolysing) (EC 6.3.5.5), encoded by 1053214.3.2550_4.peg or 1053214.3.2551_1.peg.
- L-aspartate + Carbamoyl phosphate => N-Carbamoyl-L-aspartate + proton + hydrogenphosphate in the cytosol. aspartate carbamoyltransferase (EC 2.1.3.2), encoded by 1053214.3.2548_5.peg.
- (S)-dihydroorotate + Water <=> N-Carbamoyl-L-aspartate + proton in the cytosol. Dihydroorotase (EC 3.5.2.3), encoded by 1053214.3.2549_6.peg.
- ATP + L-glutamine + Water + UTP => ADP + CTP + L-glutamate + 2 proton + hydrogenphosphate in the cytosol. CTP Synthase (Glutamine) (EC 6.3.4.2), encoded by 1053214.3.1417_19.peg.
- Orotate + 5-Phospho-alpha-D-ribose 1-diphosphate => Orotidine 5-phosphate + Diphosphate in the cytosol. Orotidine-5-phosphate pyrophosphate phosphoribosyltransferase (EC 2.4.2.10), encoded by 1053214.3.2143_13.peg or 1053214.3.2555_13.peg.
- proton + Orotidine 5-phosphate => Carbon dioxide + UMP in the cytosol. Orotidine-5-Phosphate Decarboxylase (EC 4.1.1.23), encoded by 1053214.3.2554_14.peg.
- ATP + Uridine => ADP + proton + UMP in the cytosol. Uridine Kinase (ATP:Uridine) (EC 2.7.1.213, 2.7.1.48), encoded by IGS_RS02255 or (WP_000537087.1 or WP_002027942.1 or IGS_RS17650 or WP_000107743.1 or IGS_RS17410 or WP_000523944.1).
- Cytidine + dCTP => CMP + dCDP + proton in the cytosol. cytidine kinase (dCTP:Cytidine) (EC 2.7.1.48), encoded by IGS_RS02255.
- Cytidine + dUTP => CMP + dUDP + proton in the cytosol. cytidine kinase (dUTP:Cytidine) (EC 2.7.1.48), encoded by IGS_RS02255.
- Cytidine + dATP => CMP + dADP + proton in the cytosol. cytidine kinase (dATP:Cytidine) (EC 2.7.1.48), encoded by IGS_RS02255.
- Cytidine + dGTP => CMP + dGDP + proton in the cytosol. cytidine kinase (dGTP:Cytidine) (EC 2.7.1.48), encoded by IGS_RS02255.
- Cytidine + dTTP => CMP + dTDP + proton in the cytosol. cytidine kinase (dTTP:Cytidine) (EC 2.7.1.48), encoded by IGS_RS02255.
- GTP + Uridine => GDP + proton + UMP in the cytosol. uridine kinase (GTP:Uridine) (EC 2.7.1.48), encoded by IGS_RS02255 or (WP_000537087.1 or WP_002027942.1 or IGS_RS17650 or WP_000107743.1 or IGS_RS17410 or WP_000523944.1).
- ITP(3-) + Uridine => proton + IDP(3-) + UMP in the cytosol. uridine kinase (ITP:Uridine) (EC 2.7.1.48), encoded by IGS_RS02255 or (WP_000107743.1 or IGS_RS17650 or WP_002027942.1 or WP_000537087.1 or WP_000523944.1 or IGS_RS17410).
- Uridine + UTP => proton + UDP + UMP in the cytosol. uridine kinase (UTP:Uridine) (EC 2.7.1.48), encoded by IGS_RS02255.
- dCTP + Uridine => dCDP + proton + UMP in the cytosol. uridine kinase (dCTP:Uridine) (EC 2.7.1.48), encoded by IGS_RS02255.
- dUTP + Uridine => dUDP + proton + UMP in the cytosol. uridine kinase (dUTP:Uridine) (EC 2.7.1.48), encoded by IGS_RS02255.
- dATP + Uridine => dADP + proton + UMP in the cytosol. uridine kinase (dATP:Uridine) (EC 2.7.1.48), encoded by IGS_RS02255.
- dGTP + Uridine => dGDP + proton + UMP in the cytosol. uridine kinase (dGTP:Uridine) (EC 2.7.1.48), encoded by IGS_RS02255.
- dTTP + Uridine => dTDP + proton + UMP in the cytosol. uridine kinase (dTTP:Uridine) (EC 2.7.1.48), encoded by IGS_RS02255.
- alpha-D-Ribose 5-phosphate + uracil <=> Water + Pseudouridine 5-phosphate in the cytosol. yUMP synthetase (EC 4.2.1.70), encoded by ((IGS_RS08625 or IGS_RS03050 or IGS_RS10305) and IGS_RS13700) or (IGS_RS03860 and unknown gene and (IGS_RS24455 or WP_000440555.1) and unknown genes and IGS_RS13280).

Subsystem: Pyrimidine synthesis